Tyrosine, Tryptophan, and Phenylalanine Metabolism in an organism or community that the file does not name
Subsystem of E. coli iJR904 (bioasp/meneco-pp), a genome-scale metabolic model of an organism or community that the file does not name. It holds 18 reactions.
The model file names no subsystems; reactions are grouped by the subsystem or pathway that their identifiers have in BiGG, VMH, KEGG or MetaCyc, so a group may be only a fragment of its pathway.

1. Chorismate synthase (CHORS), EC 4.2.3.5
   5-O-(1-Carboxyvinyl)-3-phosphoshikimate => Phosphate + Chorismate  (cytosol)

2. Anthranilate synthase (ANS), EC 4.1.3.27
   Chorismate + gln-L => Pyruvate + H+ + glu-L + Anthranilate  (cytosol)

3. Anthranilate phosphoribosyltransferase (ANPRT), EC 2.4.2.18
   Anthranilate + 5-Phospho-alpha-D-ribose 1-diphosphate => N-(5-Phospho-D-ribosyl)anthranilate + Diphosphate  (cytosol)

4. Phosphoribosylanthranilate isomerase (irreversible) (PRAIi), EC 5.3.1.24
   N-(5-Phospho-D-ribosyl)anthranilate => 1-(2-Carboxyphenylamino)-1-deoxy-D-ribulose 5-phosphate  (cytosol)

5. Indole-3-glycerol-phosphate synthase (IGPS), EC 4.1.1.48
   1-(2-Carboxyphenylamino)-1-deoxy-D-ribulose 5-phosphate + H+ => CO2 + C'-(3-Indolyl)-glycerol 3-phosphate + H2O  (cytosol)

6. Tryptophan synthase (indoleglycerol phosphate) (TRPS1), EC 4.2.1.20
   C'-(3-Indolyl)-glycerol 3-phosphate + ser-L => trp-L + H2O + Glyceraldehyde 3-phosphate  (cytosol)

7. Tryptophanase (L-tryptophan) (TRPAS2), EC 4.1.99.1
   H2O + trp-L <=> Pyruvate + Indole + Ammonium  (cytosol)

8. Tryptophan synthase (indole) (TRPS2), EC 4.2.1.122, 4.2.1.20
   Indole + ser-L => trp-L + H2O  (cytosol)

9. Tryptophan synthase (indoleglycerol phosphate) (TRPS3), EC 4.1.2.8, 4.2.1.20
   C'-(3-Indolyl)-glycerol 3-phosphate => Indole + Glyceraldehyde 3-phosphate  (cytosol)

10. Phenylalanine transaminase (PHETA1), EC 2.6.1.1, 2.6.1.5, 2.6.1.57
   2-Oxoglutarate + phe-L <=> glu-L + Phenylpyruvate  (cytosol)

11. Tyrosine transaminase (TYRTA), EC 2.6.1.1, 2.6.1.5, 2.6.1.57
   2-Oxoglutarate + tyr-L <=> glu-L + 3-(4-Hydroxyphenyl)pyruvate  (cytosol)

12. Chorismate mutase (CHORM), EC 5.4.99.5
   Chorismate => Prephenate  (cytosol)

13. Prephenate dehydrogenase (PPND), EC 1.3.1.12
   NAD+ + Prephenate => CO2 + NADH + 3-(4-Hydroxyphenyl)pyruvate  (cytosol)

14. Prephenate dehydratase (PPNDH), EC 4.2.1.51, 4.2.1.91
   H+ + Prephenate => CO2 + Phenylpyruvate + H2O  (cytosol)

15. 3-deoxy-D-arabino-heptulosonate 7-phosphate synthetase (DDPA), EC 2.5.1.54
   D-Erythrose 4-phosphate + H2O + Phosphoenolpyruvate => Phosphate + 2-Dehydro-3-deoxy-D-arabino-heptonate 7-phosphate  (cytosol)

16. 3-dehydroquinate synthase (DHQS), EC 4.2.3.4
   2-Dehydro-3-deoxy-D-arabino-heptonate 7-phosphate => Phosphate + 3-Dehydroquinate  (cytosol)

17. Shikimate dehydrogenase (SHK3Dr), EC 1.1.1.25, 1.1.1.282
   3-Dehydroshikimate + H+ + NADPH <=> Shikimate + NADP+  (cytosol)

18. Shikimate kinase (SHKK), EC 2.7.1.71
   ATP C10H12N5O13P3 + Shikimate => ADP C10H12N5O10P2 + H+ + Shikimate 5-phosphate  (cytosol)